One subsystem of L_paracasei (behzadk/ParaGEM), a genome-scale metabolic model of an organism or community that the file does not name: 3 reactions and 1 gene.
The model file names no subsystems; reactions are grouped by the subsystem or pathway that their identifiers have in BiGG, VMH, KEGG or MetaCyc, so a group may be only a fragment of its pathway.

reaction | equation | compartment | EC | gene rule | PMID
Fe-enterobactin transport via ton system (extracellular) | Fe-enterobactin [extracellular space] + H+ [periplasm] → H+ [cytosol] + Fe-enterobactin [periplasm] | several | - | - | -
4-hydroxyphenylacetate transport via diffusion (extracellular to periplasm) | 4-Hydroxyphenylacetate [extracellular space] ⇌ 4-Hydroxyphenylacetate [periplasm] | several | - | ATCCSD5275_02092 | -
Uridine transport via diffusion (extracellular to periplasm) | Uridine [extracellular space] ⇌ Uridine [periplasm] | several | - | - | -

Subsystem: Transport, Outer Membrane